Terpenoid backbone biosynthesis in Verminephrobacter eiseniae
Subsystem of 364317.0 (lanl/friendlyNets), a genome-scale metabolic model of Verminephrobacter eiseniae. It holds 11 reactions and 7 genes.
The model file names no subsystems; reactions are grouped by the subsystem or pathway that their identifiers have in BiGG, VMH, KEGG or MetaCyc, so a group may be only a fragment of its pathway.

1. 1-Deoxy-D-xylulose-5-phosphate isomeroreductase (rxn03958_c0), EC 1.1.1.267
   2-C-methyl-D-erythritol4-phosphate + NADP <=> NADPH + H+ + 1-deoxy-D-xylulose5-phosphate  (cytosol)
   Genes: WP_011809212.1

2. CTP: 2-C-Methyl-D-erythritol 4-phosphate cytidylyltransferase (rxn03907_c0), EC 2.7.7.60
   CTP + 2-C-methyl-D-erythritol4-phosphate => PPi + 4--cytidine5-diphospho-2-C-methyl-D-erythritol  (cytosol)
   Genes: WP_265304122.1

3. ATP:4-(Cytidine 5'-diphospho)-2-C-methyl-D-erythritol 2-phosphotransferase (rxn03908_c0), EC 2.7.1.148
   4--cytidine5-diphospho-2-C-methyl-D-erythritol + ATP => ADP + H+ + 2-phospho-4--cytidine5-diphospho-2-C-methyl-D-erythritol  (cytosol)
   Genes: WP_265301009.1

4. 2-Phospho-4-(cytidine 5'-diphospho)-2-C-methyl-D-erythritol CMP-lyase (cyclizing) (rxn03910_c0), EC 4.6.1.12
   2-phospho-4--cytidine5-diphospho-2-C-methyl-D-erythritol <=> 2-C-methyl-D-erythritol2-4-cyclodiphosphate + CMP  (cytosol)
   Genes: WP_265304121.1

5. (E)-4-hydroxy-3-methylbut-2-en-1-yl-diphosphate:oxidized ferredoxinoxidoreductase (hydrating) (rxn14070_c0), EC 1.17.7.1
   2 H+ + 2-C-methyl-D-erythritol2-4-cyclodiphosphate + 2 Reducedferredoxin => H2O + 1-Hydroxy-2-methyl-2-butenyl 4-diphosphate + 2 Oxidizedferredoxin  (cytosol)

6. 1-hydroxy-2-methyl-2-(E)-butenyl 4-diphosphate reductase (dmpp) (rxn08352_c0), EC 1.17.1.2
   1-Hydroxy-2-methyl-2-butenyl 4-diphosphate + NADH + H+ => DMAPP + H2O + NAD  (cytosol)
   Genes: WP_265305691.1

7. Dimethylallyl-diphosphate:isopentenyl-diphosphate (rxn01213_c0), EC 2.5.1.1
   Isopentenyldiphosphate + DMAPP => PPi + H+ + Geranyldiphosphate  (cytosol)

8. Geranyl-diphosphate:isopentenyl-diphosphate geranyltrans-transferase (rxn01466_c0), EC 2.5.1.10
   Geranyldiphosphate + Isopentenyldiphosphate => PPi + H+ + Farnesyldiphosphate  (cytosol)
   Genes: WP_265304661.1

9. (2E,6E)-farnesyl-diphosphate:isopentenyl-diphosphate farnesyltranstransferase (adding 5 isopentenyl units) (rxn09037_c0), EC 2.5.1.90
   5 Isopentenyldiphosphate + Farnesyldiphosphate => 5 PPi + 5 H+ + Farnesylfarnesylgeraniol  (cytosol)
   Genes: WP_265659487.1

10. isopentenyl-diphosphate:NAD(P)+ oxidoreductase (rxn04113_c0), EC 1.17.1.2
   NADPH + H+ + 1-Hydroxy-2-methyl-2-butenyl 4-diphosphate => H2O + NADP + Isopentenyldiphosphate  (cytosol)
   Genes: WP_265305691.1

11. (2E,6E)-farnesyl-diphosphate:isopentenyl-diphosphate cistransferase (adding 8 isopentenyl units) (rxn04308_c0), EC 2.5.1.31
   7 Isopentenyldiphosphate + trans,trans,cis-Geranylgeranyl diphosphate => 7 PPi + 7 H+ + Bactoprenyl diphosphate  (cytosol)